One subsystem of KBase model GCF_000064305.2, a genome-scale metabolic model of Flavobacterium psychrophilum JIP02/86: 4 reactions and 4 genes.
The model file names no subsystems; reactions are grouped by the subsystem or pathway that their identifiers have in BiGG, VMH, KEGG or MetaCyc, so a group may be only a fragment of its pathway.

reaction | equation | compartment | EC | gene rule | PMID
3-Hydroxypropionyl-CoA hydro-lyase | 3-Hydroxypropanoyl-CoA <-> H2O + Acrylyl-CoA | cytosol | 4.2.1.116, 4.2.1.17 | FP0049 | -
L-aspartate 1-carboxy-lyase (beta-alanine-forming) | L-Aspartate + H+ -> CO2 + beta-Alanine | cytosol | 4.1.1.11, 4.1.1.15 | FP0107 | -
3-aminopropanal:NAD+ oxidoreductase | NADH + 2 H+ + beta-Alanine <-> H2O + NAD + 3-Aminopropanal | cytosol | 1.2.1.-, 1.2.1.19, 1.2.1.3 | FP0888 | -
(R)-Pantoate:beta-alanine ligase (AMP-forming) | ATP + beta-Alanine + Pantoate -> PPi + AMP + 2 H+ + PAN | cytosol | 6.3.2.1 | FP0108 | -

Genes: FP0049, FP0107, FP0888, FP0108

Subsystem: beta-Alanine metabolism